Model Exported from COBRA Toolbox (gibbslab/GSMs): Reactions with no subsystem
Organism: an organism or community that the file does not name
173 reactions and 601 genes.

reaction | equation | compartment | EC | gene rule | PMID
RK0002 | 22alpha_Hydroxy_5alpha_campestan_3_one ⇌ 3_epi_6_Deoxocathasterone | cytosol | - | - | -
RK0004 | 3 ADP + 3 Orthophosphate + 7 Photon → 3 ATP | cytosol | - | (102577864 and 4099984) or (102582778 and 102591413) or (102599894 and 102603549 and 102584460) or 4099854 or 102577449 | -
RK0005 | 9 H2O + 7 NADP+ + 9 ADP + 9 Orthophosphate + 28 Photon → 7 H+ + 7 NADPH + 9 ATP + 7 Oxygen | cytosol | - | (102579187 and 102579393 and 102583485 and 102591399) or (102577864 and 4099984) or (102582778 and 102591413) or (102599894 and 102603549 and 102584460) or 4099854 or 102577449 | -
R07916: rxn07706 | 2 Geranylgeranyl diphosphate → 2 Diphosphate + Phytoene | cytosol | - | - | -
R04859: cysteine synthase (Thiosulfate) | H+ + O_Acetyl_L_serine + Thiosulfate + Thioredoxin ⇌ L_Cysteine + Acetate + Sulfite + Thioredoxin disulfide | cytosol | - | (102603277 and 102592568 and 102601819 and 102602372 and 102592225 and 102585362 and 102602714 and 102577740 and 102577558) or (102601315 and 102604154) | -
R10553: N-acetyl-L-cysteine-S-conjugate amidohydrolase (carboxylate-forming) | H2O + S_Substituted N_acetyl_L_cysteine ⇌ Acetate + S_Substituted L_cysteine | cytosol | - | 102590216 and 102593106 | -
R08653: (Z)-phenylacetaldehyde-oxime,NADPH:oxygen oxidoreductase (addingcysteine) | H+ + NADPH + Oxygen + L_Cysteine + (Z)_Phenylacetaldehyde oxime ⇌ 2 H2O + NADP+ + S_(Phenylacetothiohydroximoyl)_L_cysteine | cytosol | - | - | -
R08659: (Z)-4-hydroxyphenylacetaldehyde-oxime,NADPH:oxygen oxidoreductase(adding cysteine) | H+ + NADPH + Oxygen + (Z)_4_Hydroxyphenylacetaldehyde oxime + L_Cysteine → 2 H2O + NADP+ + S_(Hydroxyphenylacetothiohydroximoyl)_L_cysteine | cytosol | - | - | -
R02508: O-Succinyl-L-homoserine succinate-lyase (adding cysteine) | L_Cysteine + O_Succinyl_L_homoserine ⇌ Succinate + L_Cystathionine | cytosol | - | 102577457 and 102577796 and 102601571 | -
R10826 | NADP+ + Very_long_chain (3R)_3_hydroxyacyl_CoA ⇌ H+ + NADPH + Very_long_chain 3_oxoacyl_CoA | cytosol | - | 102588615 and 102596383 | -
R10825 | Malonyl_CoA + Very_long_chain acyl_CoA ⇌ CO2 + CoA + Very_long_chain 3_oxoacyl_CoA | cytosol | - | 102606072 and 102603796 and 102584033 and 102596949 and 102594691 and 102603922 and 102593540 and 102600830 and 102579394 and 102579720 and 102590104 and 102580517 and 102581538 and 102605420 and 102580961 and 102594358 and 102599412 and 102580867 and 102581202 and 102593970 and 102593322 and 107061579 | -
R10827 | Very_long_chain (3R)_3_hydroxyacyl_CoA ⇌ H2O + Very_long_chain trans_2,3_dehydroacyl_CoA | cytosol | - | 102586361 and 102591777 | -
R10828 | NADP+ + Very_long_chain acyl_CoA ⇌ H+ + NADPH + Very_long_chain trans_2,3_dehydroacyl_CoA | cytosol | - | 102599277 and 102581846 and 102600822 | -
R08652: L-phenylalanine,NADPH:oxygen oxidoreductase (N-hydroxylating,decarboxylating) | 2 H+ + 2 NADPH + 2 Oxygen + L_Phenylalanine ⇌ 3 H2O + 2 NADP+ + CO2 + (Z)_Phenylacetaldehyde oxime | cytosol | - | 102597216 and 102599701 and 102605603 and 102605273 and 102593505 | -
R10851 | NADP+ + L_Allothreonine ⇌ H+ + NADPH + L_2_Amino_3_oxobutanoic acid | cytosol | - | - | -
RK0006 | H2O + ATP ⇌ ADP + Orthophosphate | cytosol | - | - | -
RK0008 | NADH ⇌ NAD+ + H+ | cytosol | - | - | -
R03157: rxn02260 | ADP + Orthophosphate + 3_Hydroxypropionyl_CoA ⇌ ATP + CoA + 3_Hydroxypropanoate | cytosol | - | - | -
R00094: glutathione:NAD+ oxidoreductase | NAD+ + 2 Glutathione ⇌ NADH + H+ + Glutathione disulfide | cytosol | - | 102581092 and 102588189 | -
R01698: Dihydrolipoamide:NAD+ oxidoreductase | NAD+ + Dihydrolipoamide ⇌ NADH + H+ + Lipoamide | cytosol | - | 102602804 and 102599296 and 102605442 and 102577866 and 107062163 | -
R02706: rxn01952 | Orthophosphate + N_Acetyl_D_mannosamine ⇌ H2O + N_Acetyl_D_mannosamine 6_phosphate | cytosol | - | - | -
R02984: dTDPglucose 4-epimerase | dTDP_glucose ⇌ dTDP_galactose | cytosol | - | 102577764 and 102577748 and 102580464 | -
R04771: ATP:L-methione S-adenosyltransferase | H2O + ATP + L_Selenomethionine ⇌ Diphosphate + Orthophosphate + Se_Adenosylselenomethionine | cytosol | - | 102578902 and 102588511 and 102591461 and 102586863 | -
R04939: rxn06818 | Se_Adenosylselenomethionine + R ⇌ Se_Adenosyl_L_selenohomocysteine + CH3_R | cytosol | - | 102580690 and 102603182 and 102598737 | -
R04936: Se-Adenosylselenohomocysteine hydrolase | H2O + Se_Adenosyl_L_selenohomocysteine ⇌ Adenosine + Selenohomocysteine | cytosol | - | 102582199 and 102601997 | -
R04805: rxn03282 | NAD+ + 3alpha,7alpha,26_Trihydroxy_5beta_cholestane ⇌ NADH + H+ + 3alpha,7alpha_Dihydroxy_5beta_cholestan_26_al | cytosol | - | 102599478 and 102585018 | -
R04506: 3alpha,7alpha-Dihydroxy-5beta-cholestan-26-al:NAD+ oxidoreductase | H2O + NAD+ + 3alpha,7alpha_Dihydroxy_5beta_cholestan_26_al ⇌ NADH + H+ + 3alpha,7alpha_Dihydroxy_5beta_cholestanate | cytosol | - | (102591315 and 102591095 and 102587253 and 102601322 and 102588058 and 102597448 and 102594797 and 102596127) or 102598345 | -
R04885: rxn03338 | CO2 + 5,6_Dihydroxyindole ⇌ 2_Carboxy_2,3_dihydro_5,6_dihydroxyindole | cytosol | - | - | -
R04928: ATP:adenylylsulfate 3'-phosphotransferase | ATP + Adenylylselenate ⇌ ADP + 3'_Phosphoadenylylselenate | cytosol | - | (102602393 and 102594640 and 102588333) or (102593763 and 102593050 and 102593381) | -
R04935: (5-Glutamyl)-peptide:amino-acid 5-glutamyltransferase | (5_L_Glutamyl)_peptide + Se_Methyl_L_selenocysteine ⇌ Peptide + gamma_Glutamyl_Se_methylselenocysteine | cytosol | - | - | -
R05923 | Phosphatidylethanolamine + (GlcN)1(Ino(acyl)-P)1(Man)4(EtN)1(P)1 ⇌ Diacylglycerol + (GlcN)1(Ino(acyl)-P)1(Man)4(EtN)2(P)2 | cytosol | - | (102585809 and 102589397) or 102595821 | -
R06015: UDP-glucose:hydroquinone-O-b-D-glucosyltransferase | GDP_L_fucose + (GlcNAc)4(Man)3(Asn)1 ⇌ GDP + (GlcNAc)4(LFuc)1(Man)3(Asn)1 | cytosol | - | 102599085 and 102592560 | -
R06114: Lactose galactohydrolase | H2O + Lactose ⇌ D_Glucose + D_Galactose | cytosol | - | 102585159 | -
R04949: Cyanoglycoside glucohydrolase | H2O + Cyanoglycoside ⇌ Cyanohydrin + D_Glucose | cytosol | - | (102597190 and 102601570 and 102606299 and 102603190 and 102587220 and 102585327 and 102602430 and 102593844 and 102588295 and 102580126) or (102583088 and 102587222 and 102592848 and 102586879 and 102586545 and 102599864 and 102584844 and 102593436 and 102602599 and 102593011) or (102588353 and 102588686 and 102579818 and 102605187 and 102604517 and 102584301 and 102589015 and 102582742 and 107060801 and 102582394 and 102591084) | -
R04948: UDPglucose:(S)-4-hydroxymandelonitrile beta-D-glucosyltransferase | UDP_glucose + Cyanohydrin ⇌ UDP + Cyanoglycoside | cytosol | - | - | -
R01409: Cyanohydrin benzaldehyde-lyase | Cyanohydrin ⇌ Aldehyde + Cyanide ion | cytosol | - | 102580581 | -
R02811: Cyanohydrin benzaldehyde-lyase | Cyanohydrin ⇌ Cyanide ion + Ketone | cytosol | - | 102580581 | -
R06585: rxn11673 | H+ + NADPH + Oxygen + N_Hydroxy_L_tyrosine ⇌ 2 H2O + NADP+ + CO2 + (Z)_4_Hydroxyphenylacetaldehyde oxime | cytosol | - | - | -
R07267: (E)-octaprenyl-diphosphate:isopentenyl-diphosphate | Isopentenyl diphosphate + all_trans_Octaprenyl diphosphate ⇌ Diphosphate + all_trans_Nonaprenyl diphosphate | cytosol | - | 102593674 | -
R08717 | H2O + (GlcNAc)1(Man)3 ⇌ D_Mannose + (GlcNAc)1(Man)2 | cytosol | - | - | -
R08718: R08718_c | H2O + (GlcNAc)1(Man)2 ⇌ D_Mannose + (GlcNAc)1(Man)1 | cytosol | - | - | -
R09009: Os03g0599800 protein | UDP_L_arabinose ⇌ UDP_L_arabinofuranose | cytosol | - | 102601908 and 102584052 and 102591845 and 102602978 and 102599359 and 102589020 and 102600369 | -
R09380: acyl-ACP:sn-glycerol-3-phosphate 1-O-acyltransferase | sn_Glycerol 3_phosphate + Acyl_[acyl_carrier protein] ⇌ Acyl_carrier protein + 1_Acyl_sn_glycerol 3_phosphate | cytosol | - | 102582761 or (102587238 and 102604036) or (102586407 and 102604721 and 102598882 and 102588361 and 102587518 and 102603688) | -
R09381: acyl-ACP:1-acyl-sn-glycerol-3-phosphate 2-O-acyltransferase | 1_Acyl_sn_glycerol 3_phosphate + Acyl_[acyl_carrier protein] ⇌ Acyl_carrier protein + Phosphatidate | cytosol | - | 102588112 or (102595519 and 102595647) or (102606352 and 102586748 and 102596518) or (102591458 and 102584519 and 102596950) | -
R00381: (Deoxyribonucleotide)n:5'-phospho-(deoxyribonucleotide)m ligase (AMP-forming) | ATP + DNA(n) + 5'_Phospho_DNA(m) ⇌ AMP + Diphosphate + DNA(n+m) | cytosol | - | (102604298 and 102603887) or 102578397 | -
R00382: (Deoxyribonucleotide)n:5'-phospho-(deoxyribonucleotide)m ligase (AMP-forming, NMN-forming) | NAD+ + DNA(n) + 5'_Phospho_DNA(m) ⇌ AMP + Nicotinamide D_ribonucleotide + DNA(n+m) | cytosol | - | 102604298 and 102603887 | -
R10822 | ADP + DNA(n) + 5'_Phospho_DNA(m) ⇌ AMP + Orthophosphate + DNA(n+m) | cytosol | - | 102604298 and 102603887 | -
R10823 | GTP + DNA(n) + 5'_Phospho_DNA(m) ⇌ Diphosphate + GMP + DNA(n+m) | cytosol | - | 102604298 and 102603887 | -
R00597: S-Adenosyl-L-methionine:tRNA (guanine-N1-)-methyltransferase | S_Adenosyl_L_methionine + tRNA guanine ⇌ S_Adenosyl_L_homocysteine + tRNA containing N1_methylguanine | cytosol | - | 102585129 and 102602194 | -
R03805: S-Adenosyl-L-methionine:mRNA (guanine-N7-)-methyltransferase | H+ + S_Adenosyl_L_methionine + G(5')pppPur_mRNA ⇌ S_Adenosyl_L_homocysteine + m7G(5')pppR_mRNA | cytosol | - | 102602590 and 102582805 and 102580566 | -
R03938: S-Adenosyl-L-methionine:histone-L-lysine N6-methyltransferase | S_Adenosyl_L_methionine + Histone_L_lysine ⇌ S_Adenosyl_L_homocysteine + Histone N6_methyl_L_lysine | cytosol | - | (102601580 and 102587095 and 102599225 and 102596505 and 102578708 and 102579046 and 102589438 and 102592451 and 102589764 and 102593293 and 107058854 and 107058855) or (102585737 and 102599524 and 107057890) or (102592748 and 102598283 and 102584332) | -
R07232: S-adenosyl-L-methionine:rRNA (adenine-N6-)-methyltransferase | S_Adenosyl_L_methionine + Adenine in rRNA ⇌ S_Adenosyl_L_homocysteine + rRNA containing N6_methyladenine | cytosol | - | 102601562 | -
R10586: S-adenosyl-L-methionine:tRNA(Phe) {7-[(3S)-3-amino-3-carboxypropyl]wyosine37-O}-methyltransferase | S_Adenosyl_L_methionine + 7_[(3S)_(3_Amino_3_carboxypropyl)]wyosine in tRNA(Phe) ⇌ S_Adenosyl_L_homocysteine + 7_[(3S)_3_Amino_3_(methoxycarbonyl)propyl]wyosine in tRNA(Phe) | cytosol | - | 102598619 | -
R10587: S-adenosyl-L-methionine:tRNA(Phe) {7-[(3S)-3-amino-3-(methoxycarbonyl)propyl]wyosine37-N}-methyltransferase (carbon dioxide-adding) | CO2 + S_Adenosyl_L_methionine + 7_[(3S)_3_Amino_3_(methoxycarbonyl)propyl]wyosine in tRNA(Phe) ⇌ S_Adenosyl_L_homocysteine + Wybutosine in tRNA(Phe) | cytosol | - | 102598619 | -
R10649 | 2 S_Adenosyl_L_methionine + Sulfur donor + N6_L_Threonylcarbamoyladenine in tRNA ⇌ L_Methionine + 5'_Deoxyadenosine + S_Adenosyl_L_homocysteine + 2_Methylthio_N6_L_threonylcarbamoyladenine in tRNA | cytosol | - | 102597096 | -
R10650 | S_Adenosyl_L_methionine + Sulfur donor + N6_L_Threonylcarbamoyladenine in tRNA ⇌ L_Methionine + 5'_Deoxyadenosine + 2_Thio_N6_L_threonylcarbamoyladenine in tRNA | cytosol | - | - | -
RBS01 | 0.113681 L_Glutamate + 0.125715 L_Alanine + 50.864 ATP + 0.0922001 L_Aspartate + 0.0599052 L_Glutamine + 0.070447 L_Asparagine + 0.0953731 UTP + 0.0591806 GTP + 0.0846209 L_Proline + 0.0383931 L_Methionine + 0.0480384 L_Tyrosine + 0.136486 L_Serine + 0.0404302 Hexadecanoic acid + 0.0032 CTP + 0.0669975 L_Phenylalanine + 0.119759 Glycine + 0.0844492 L_Threonine + 0.0185063 L_Tryptophan + 0.0288808 dATP + 0.0154172 dGTP + 0.0288808 dTTP + 0.0154172 dCTP + 0.149333 L_Leucine + 0.115457 L_Valine + 0.0890356 L_Isoleucine + 0.111221 L_Lysine + 52.4869 H2O + 0.0504179 CTP + 0.0341324 L_Histidine + 0.0833035 L_Arginine + 0.000304255 (9Z)_Hexadecenoic acid + 0.0400033 Linoleate + 0.000455481 Octadecanoic acid + 0.00346747 (9Z)_Octadecenoic acid → 50.8216 H+ + 0.251164 Diphosphate + 50.8216 ADP + 50.8216 Orthophosphate + 30 ADP + 30 Orthophosphate | cytosol | - | - | -
R10716: S-adenosyl-L-methionine:rRNA (adenine-N6-)-dimethyltransferase | 2 S_Adenosyl_L_methionine + Adenine in rRNA ⇌ 2 S_Adenosyl_L_homocysteine + N6_Dimethyladenine in rRNA | cytosol | - | 102605279 and 102598434 | -
R10806 | S_Adenosyl_L_methionine + Protein glutamine ⇌ S_Adenosyl_L_homocysteine + Protein N5_methyl_L_glutamine | cytosol | - | 102587691 | -
R11165 | 4 S_Adenosyl_L_methionine + Peptide 2_(3_carboxy_3_aminopropyl)_L_histidine ⇌ 4 S_Adenosyl_L_homocysteine + Peptide diphthine methyl ester | cytosol | - | 102593085 | -
R11166 | H2O + Peptide diphthine methyl ester ⇌ Methanol + Peptide diphthine | cytosol | - | 102597088 | -
R00602: Hydorogen-peroxide:hydrogen-peroxide oxidoreductase | Hydrogen peroxide + Methanol → 2 H2O + Formaldehyde | cytosol | - | (102606008 and 102595940 and 102587618 and 102594314 and 102598276 and 102581043 and 102596217 and 102586311 and 102602226 and 102578391 and 102580657 and 102586957 and 102587612 and 102590326 and 102601994 and 102597303 and 102593546 and 102585990 and 102586327 and 102604601 and 102592844 and 102591823 and 102602103 and 102585502 and 102591916 and 102588377 and 102600390 and 102581939 and 102581969 and 102592332 and 102590031 and 102578144 and 102601606 and 102597050 and 102587127 and 102602247 and 102581076 and 102585258 and 102596033 and 102599828 and 102578497 and 102578844 and 102592222 and 102595116 and 102598634 and 102606159 and 102580868 and 102581336 and 102596274 and 102597272 and 102589695 and 102590030 and 102593714 and 102596602 and 102599553 and 102587234 and 102584546 and 102604048 and 102592830 and 102603002 and 102591535 and 102580092 and 102605677 and 102588249 and 102590446 and 102582282 and 102595823 and 102599501 and 102603430 and 102589372 and 102603099 and 102592018 and 102604538 and 102585597 and 102595600 and 102594073 and 102593430 and 102593757 and 102588050 and 102590852 and 102592433 and 102593660 and 102592776 and 102582401 and 102592099 and 102593113 and 102578600 and 102602219 and 102593508 and 102586652 and 102587638 and 102587115 and 102597489 and 102594431 and 102587446 and 102581669 and 102583921 and 102577694 and 102605292 and 102593639 and 102591445 and 102593170 and 102597377 and 102587386 and 102585345 and 107059354 and 107059468 and 102582765 and 102594915 and 107057931 and 107057932 and 107057722 and 107058030 and 102587355 and 107058562 and 107058565 and 107057699 and 107057716 and 107063518) or (102598238 and 102577720 and 102577441) or 102604099 | -
R06154: methylamine:oxygen oxidoreductase (deaminating) (copper-containing) | H2O + Oxygen + Methylamine ⇌ NH3 + Hydrogen peroxide + Formaldehyde | cytosol | - | 102591556 and 102600413 and 102605322 and 102584319 and 102586593 and 102578904 and 102580758 and 102586410 and 102603512 and 102583802 and 102581835 | -
R03613: Diphthine:ammonia ligase (ADP-forming) | NH3 + H+ + ATP + Peptide diphthine ⇌ AMP + Diphosphate + Peptide diphthamide | cytosol | - | 102584229 | -
R11216 | S_Adenosyl_L_methionine + Protein_L_arginine ⇌ S_Adenosyl_L_homocysteine + Protein N(omega)_methyl_L_arginine | cytosol | - | 102597573 or (102604413 and 102588128) or (102585349 and 102585842 and 102597513) or 102588349 or 102597483 or 102595431 | -
R11217 | S_Adenosyl_L_methionine + Protein N(omega)_methyl_L_arginine ⇌ S_Adenosyl_L_homocysteine + Protein N(omega),N(omega)_dimethyl_L_arginine | cytosol | - | (102604413 and 102588128) or (102585349 and 102585842 and 102597513) or 102588349 or 102597483 | -
R11219 | 2 S_Adenosyl_L_methionine + Protein_L_arginine ⇌ 2 S_Adenosyl_L_homocysteine + Protein N(omega),N(omega)_dimethyl_L_arginine | cytosol | - | (102604413 and 102588128) or (102585349 and 102585842 and 102597513) or 102588349 or 102597483 | -
R11218 | S_Adenosyl_L_methionine + Protein N(omega)_methyl_L_arginine ⇌ S_Adenosyl_L_homocysteine + Protein N(omega),N(omega)'_dimethyl_L_arginine | cytosol | - | 102597573 | -
R11220 | 2 S_Adenosyl_L_methionine + Protein_L_arginine ⇌ 2 S_Adenosyl_L_homocysteine + Protein N(omega),N(omega)'_dimethyl_L_arginine | cytosol | - | 102597573 | -
R11221 | S_Adenosyl_L_methionine + Protein_L_arginine ⇌ S_Adenosyl_L_homocysteine + Protein N5_methyl_L_arginine | cytosol | - | 102604578 | -
R10815 | H2O + m7G(5')pppR_mRNA ⇌ N7_Methylguanosine 5'_diphosphate + 5'_Phospho_[mRNA] | cytosol | - | 102585242 | -
R01158: L-Histidinol:NAD+ oxidoreductase | H2O + 2 NAD+ + L_Histidinol → 2 NADH + 2 H+ + L_Histidine | cytosol | - | 102590460 | -
R01324: citrate hydro-lyase | Citrate ⇌ Isocitrate | cytosol | - | 102579951 and 102589351 and 102587698 | -
R01404: Acyl-[acyl-carrier protein]:NADP+ oxidoreductase (A-specific) | NADP+ + Acyl_[acyl_carrier protein] ⇌ H+ + NADPH + trans_2,3_Dehydroacyl_[acyl_carrier protein] | cytosol | - | 102606380 and 102593496 | -
R01515: 3-Phospho-D-glyceroyl phosphate phosphohydrolase | H2O + 3_Phospho_D_glyceroyl phosphate ⇌ Orthophosphate + 3_Phospho_D_glycerate | cytosol | - | 102603974 | -
R02334 | H2O ⇌ Chitobiose | cytosol | - | 102577789 and 102589117 and 102580398 and 102588791 and 102589443 and 102590998 and 102587337 and 102599450 and 102600109 and 102583127 and 102589707 and 102590039 and 102591716 and 102589770 and 102590097 and 102583535 and 102580604 and 102579092 and 102590164 and 107059447 and 102580741 and 107059944 and 102592970 | -
R03383: rxn02425 | ATP + CoA + Methylmalonate ⇌ AMP + Diphosphate + (R)_Methylmalonyl_CoA | cytosol | - | 102592845 | -
R03643: NADH:(quinone-acceptor) oxidoreductase | NADH + H+ + Vitamin K ⇌ NAD+ + Reduced Vitamin K | cytosol | - | 102585783 and 102579633 and 102587173 and 102601409 and 102602407 and 102596872 and 102598041 | -
R03789: tRNA-guanine:queuine tRNA-ribosyltransferase | tRNA guanine + Queuine ⇌ Guanine + tRNA queuine | cytosol | - | 102587790 or 102587571 | -
R10209: tRNA-guanosine34:7-aminomethyl-7-carbaguanine tRNA-D-ribosyltransferase | tRNA guanine + 7_Aminomethyl_7_carbaguanine ⇌ Guanine + tRNA 7_aminomethyl_7_carbaguanine | cytosol | - | 102587790 or 102587571 | -
R03862: L-Arginyl-tRNA:protein arginyltransferase | L_Arginyl_tRNA(Arg) + Protein ⇌ tRNA(Arg) + L_Arginyl_protein | cytosol | - | 102605228 | -
R03909: Monocarboxylic acid amide amidohydrolase | H2O + Monocarboxylic acid amide ⇌ NH3 + Carboxylate | cytosol | - | 102592174 and 102579686 and 107063080 | -
R04216: Dolichyl-diphosphooligosaccharide:protein-L-asparagine | Dolichyl diphosphooligosaccharide + Protein asparagine ⇌ Dolichyl diphosphate + Glycoprotein with the oligosaccharide chain attached by N_glycosyl linkage to protein L_asparagine | cytosol | - | 102599835 and 102601958 | -
R04734: 4a-hydroxytetrahydrobiopterin hydro-lyase | 4a_Hydroxytetrahydrobiopterin ⇌ H2O + Dihydrobiopterin | cytosol | - | 102602253 | -
R06083 | UDP_D_xylose + Xylan(n) ⇌ UDP + Xylan(n+1) | cytosol | - | 102583574 | -
R06200 | H2O + 1,4_beta_D_Glucan(n+2) ⇌ 1,4_beta_D_Glucan(n) + Cellobiose | cytosol | - | 102589466 and 102579821 | -
R06240 | Pectic acid(n+2) ⇌ G10113 + Pectic acid(n) | cytosol | - | 102586644 and 102592779 and 102595189 and 102593229 and 102594149 and 102590902 and 102600354 and 102579376 and 102605687 and 102598232 and 102587929 and 102602394 and 102587591 and 102578838 and 102602669 and 102590126 and 102579461 and 102603970 and 102579138 and 102603003 and 102579462 and 102602135 and 102579934 and 102582513 and 102600031 and 102593528 | -
R06960: rxn04769 | all_trans_Neurosporene → alpha_Zeacarotene | cytosol | - | 102577922 | -
R08409: Plastoquinol:oxidized-plastocyanin oxidoreductase | 2 Oxidized plastocyanin + Plastoquinol_9 ⇌ 2 Reduced plastocyanin + Plastoquinone_9 | cytosol | - | 102577449 | -
R03817: Plastoquinol:oxidized-plastocyanin oxidoreductase | Plastoquinol + 2 Oxidized plastocyanin ⇌ Plastoquinone + 2 Reduced plastocyanin | cytosol | - | 102577449 | -
R09652: 15-cis-phytoene:plastoquinone oxidoreductase | 2 Plastoquinone + 15_cis_Phytoene ⇌ 2 Plastoquinol + 9,15,9'_tricis_zeta_Carotene | cytosol | - | 102577582 | -
R08700: [enzyme]-S-sulfanylcysteine:tRNA-uridine sulfurtransferase(ATP-hydrolysing) | ATP + tRNA uridine + [Enzyme]_S_sulfanylcysteine ⇌ AMP + Diphosphate + tRNA containing 2_thiouridine + [Enzyme]_cysteine | cytosol | - | 102604997 | -
R08701: tRNA uridine 5-carboxymethylaminomethyl modification | Reduced acceptor + Glycine + tRNA containing 2_thiouridine + Folinic acid ⇌ H2O + an oxidized electron carrier + Tetrahydrofolate + tRNA containing 5_carboxymethylaminomethyl_2_thiouridine | cytosol | - | 102599251 or 102579005 | -
R02166: NADH:ubiquinone oxidoreductase | an oxidized electron carrier + Ubiquinol ⇌ Reduced acceptor + Ubiquinone | cytosol | - | 102603210 or 102588211 | -
R02873: Squalene,hydrogen-donor:oxygen oxidoreductase (2,3-epoxidizing) | Oxygen + Reduced acceptor + Squalene ⇌ H2O + an oxidized electron carrier + (S)_2,3_Epoxysqualene | cytosol | - | 102585235 and 102579136 | -
R08845: UTP:monosaccharide-1-phosphate uridylyltransferase | UTP + alpha_D_Aldose 1_phosphate ⇌ Diphosphate + UDP_sugar | cytosol | - | 102596087 | -
R09676: UDP-N-acetyl-D-glucosamine:protein-O-beta-N-acetyl-D-glucosaminyl transferase | [Protein]_L_serine + UDP_N_acetyl_alpha_D_glucosamine ⇌ UDP + [Protein]_3_O_(N_acetyl_D_glucosaminyl)_L_serine | cytosol | - | 102597898 and 102579515 | -
R09682: 9-cis-epoxycarotenoid 11,12-dioxygenase | Oxygen + 9_cis_Epoxycarotenoid ⇌ Xanthoxin + 12'_apo_Carotenal | cytosol | - | 102589614 and 102585426 and 102579540 and 102577733 and 102577783 and 102581808 | -
R09698: (3R)-3-hydroxyacyl-CoA hydro-lyase | (3R)_3_Hydroxyacyl_CoA ⇌ H2O + trans_2,3_Dehydroacyl_CoA | cytosol | - | 102584477 | -
R10052: 3-isopropylmalate dehydrogenase | NAD+ + (2R,3S)_3_Isopropylmalate ⇌ NADH + H+ + CO2 + 4_Methyl_2_oxopentanoate | cytosol | - | 102586564 | -
R10057: methylsterol monooxygenase | 3 NADH + 3 H+ + 3 Oxygen + 4,4_Dimethyl_5alpha_cholest_7_en_3beta_ol ⇌ 4 H2O + 3 NAD+ + 3beta_Hydroxy_4beta_methyl_5alpha_cholest_7_ene_4alpha_carboxylate | cytosol | - | (102605717 and 102606141) or (102602168 and 102589817) | -
R10058: 4,4-dimethyl-5alpha-cholest-7-en-3beta-ol,NADPH:oxygen oxidoreductase (hydroxylating) | 3 H+ + 3 NADPH + 3 Oxygen + 4,4_Dimethyl_5alpha_cholest_7_en_3beta_ol ⇌ 4 H2O + 3 NADP+ + 3beta_Hydroxy_4beta_methyl_5alpha_cholest_7_ene_4alpha_carboxylate | cytosol | - | (102605717 and 102606141) or (102602168 and 102589817) | -
R10065: ATP:1D-myo-inositol-1,4,5-trisphosphate 3,6-phosphotransferase | 2 ATP + D_myo_Inositol 1,4,5_trisphosphate ⇌ 2 ADP + 1D_myo_Inositol 1,3,4,5,6_pentakisphosphate | cytosol | - | 102599548 and 102577543 | -
R10953 | ATP + 1D_myo_Inositol 1,3,4,5_tetrakisphosphate ⇌ ADP + 1D_myo_Inositol 1,3,4,5,6_pentakisphosphate | cytosol | - | 102599548 and 102577543 | -
R10066: ent-kaurene oxidase | 3 H+ + 3 NADPH + 3 Oxygen + ent_Kaurene ⇌ 4 H2O + 3 NADP+ + Kaur_16_en_18_oic acid | cytosol | - | 102588924 and 102589573 | -
R10067: ent-kaurenoic acid oxidase | 3 H+ + 3 NADPH + 3 Oxygen + Kaur_16_en_18_oic acid ⇌ 4 H2O + 3 NADP+ + Gibberellin A12 | cytosol | - | 107057906 and 102579396 and 102595896 and 102603753 and 102580175 and 102595325 | -
R10068: RXN-13191 | 3 H+ + 3 NADPH + 3 Oxygen + Magnesium protoporphyrin monomethyl ester ⇌ 5 H2O + 3 NADP+ + Divinylprotochlorophyllide | cytosol | - | 102600334 | -
R10073: RXN-13397 | 2 H+ + 2 NADPH + 2 Oxygen + Vetispiradiene ⇌ 3 H2O + 2 NADP+ + Solavetivone | cytosol | - | 102603857 | -
R10079: Cyanate aminohydrolase | H+ + HCO3 + Cyanate ⇌ NH3 + 2 CO2 | cytosol | - | 102578903 | -
R10080: RXN-13398 | 2 H+ + 2 NADPH + 2 Oxygen + Chlorophyllide ⇌ 3 H2O + 2 NADP+ + Chlorophyllide b | cytosol | - | 102594460 and 102592765 | -
R10170: 3-isopropylmalate dehydratase | (2R,3S)_3_Isopropylmalate ⇌ alpha_Isopropylmalate | cytosol | - | (102602969 and 102581251) or 102596097 | -
R10177: geranylgeranyl-diphosphate:geranylgeranyl-diphosphate geranylgeranyltransferase (15-cis-phytoene forming) | 2 Geranylgeranyl diphosphate ⇌ 2 Diphosphate + 15_cis_Phytoene | cytosol | - | 102589336 and 102603193 and 102593756 and 102587652 | -
R07510 | 15_cis_Phytoene ⇌ 9,9'_dicis_zeta_Carotene | cytosol | - | 102577582 | -
R07511: 9,9'-dicis-zeta-carotene:quinone oxidoreductase | 2 Quinone + 9,9'_dicis_zeta_Carotene ⇌ 2 Hydroquinone + 7,9,7',9'_tetracis_Lycopene | cytosol | - | 102598493 | -
R00849: sn-glycerol 3-phosphate:quinone oxidoreductase | sn_Glycerol 3_phosphate + Quinone ⇌ Glycerone phosphate + Hydroquinone | cytosol | - | - | -
R08657: sn-glycerol 3-phosphate:ubiquinone oxidoreductase | Ubiquinone + sn_Glycerol 3_phosphate ⇌ Glycerone phosphate + Ubiquinol | cytosol | - | - | -
R10223: tRNA(adenine34) aminohydrolase | H2O + tRNA adenine ⇌ tRNA hypoxanthine[c] +NH3 | cytosol | - | 102593353 | -
R10231: tRNA(Ala)-adenine37 aminohydrolase | H2O + tRNA(Ala) adenine ⇌ NH3 + tRNA(Ala) hypoxanthine | cytosol | - | 102587689 | -
R10455: S-adenosyl-L-methionine:L-histidine-[translation elongation factor 2] 2-[(3S)-3-amino-3-carboxypropyl]transferase | S_Adenosyl_L_methionine + L_Histidine_[translation elongation factor 2] ⇌ 5'_Methylthioadenosine + Peptide 2_(3_carboxy_3_aminopropyl)_L_histidine | cytosol | - | 102581184 | -
R10648: L-threonylcarbamoyladenylate:adenine in tRNA N6-L-threonylcarbamoyltransferase | tRNA adenine + L_Threonylcarbamoyladenylate ⇌ AMP + N6_L_Threonylcarbamoyladenine in tRNA | cytosol | - | 102577518 and 102589203 | -
R10669 | 2 Oxygen + 6_Deoxocastasterone + 2 Reduced flavoprotein ⇌ 3 H2O + Castasterone + 2 Oxidized flavoprotein | cytosol | - | 102603315 and 102599687 | -
R10682 | 3 Oxygen + 6_Deoxocastasterone + 3 Reduced flavoprotein ⇌ 4 H2O + Brassinolide + 3 Oxidized flavoprotein | cytosol | - | 102603315 and 102599687 | -
R10683 | 3 Oxygen + 3 Reduced flavoprotein + 6_Deoxotyphasterol ⇌ 4 H2O + 3 Oxidized flavoprotein + 7_Oxatyphasterol | cytosol | - | 102603315 and 102599687 | -
R10747: acyl carrier protein synthase, mitochondrial | H2O + CoA ⇌ Adenosine 3',5'_bisphosphate + Pantetheine 4'_phosphate | cytosol | - | 102580580 | -
R00188: Adenosine 3',5'-bisphosphate 3'(2')-phosphohydrolase | H2O + Adenosine 3',5'_bisphosphate ⇌ AMP + Orthophosphate | cytosol | - | (102581737 and 102599046 and 102583745 and 102597844) or 102580633 or 102601366 | -
R10783 | NADH + H+ + 3_Hexenal ⇌ NAD+ + 3_Hexenol | cytosol | - | 102577519 and 102597889 and 107060714 | -
R10814 | H2O + 5'_Triphospho_[mRNA] ⇌ Orthophosphate + (5')ppPur_mRNA | cytosol | - | 102600386 and 102584702 and 102600680 | -
R03828: GTP:mRNA guanylyltransferase | GTP + (5')ppPur_mRNA ⇌ Diphosphate + G(5')pppPur_mRNA | cytosol | - | 102600386 and 102584702 and 102600680 | -
R10907 | NAD+ + beta_D_Glucose 6_phosphate ⇌ NADH + H+ + D_Glucono_1,5_lactone 6_phosphate | cytosol | - | 102594145 and 102595038 and 102592547 and 102597484 | -
R10948 | ATP + HCO3 ⇌ ADP + Carboxyphosphate | cytosol | - | 102581397 or (102604705 and 102589678) | -
R10949 | NH3 + Carboxyphosphate ⇌ Orthophosphate + Carbamate | cytosol | - | 102581397 or (102604705 and 102589678) | -
R10951 | ATP + 1_Phosphatidyl_D_myo_inositol ⇌ ADP + 1_Phosphatidyl_1D_myo_inositol 5_phosphate | cytosol | - | 102588439 and 102587453 and 102598631 and 102589738 and 102599943 and 102579931 and 102580462 | -
R10952 | H2O + 1_Phosphatidyl_1D_myo_inositol 4_phosphate ⇌ 1,2_Diacyl_sn_glycerol + 1D_myo_Inositol 1,4_bisphosphate | cytosol | - | 102590316 and 102588383 and 102602093 and 102596402 and 102583742 and 102603424 | -
R11043 | 2 H+ + Oxygen + 2 Ferrocytochrome b5 + Oleoyl_CoA ⇌ 2 H2O + 2 Ferricytochrome b5 + Linoleoyl_CoA | cytosol | - | 102579844 and 102596973 and 102597622 and 102598608 and 102598267 and 102579196 and 102597941 and 102600240 and 102581806 and 102580407 and 102598049 and 102593159 and 102584924 and 102585247 and 102579518 | -
R11044 | 2 H+ + Oxygen + Palmitoleoyl_CoA + 2 Ferrocytochrome b51 ⇌ 2 H2O + 2 Ferricytochrome b5 + (9Z,12Z)_Hexadeca_9,12_dienoyl_CoA | cytosol | - | 102579844 and 102596973 and 102597622 and 102598608 and 102598267 and 102579196 and 102597941 and 102600240 and 102581806 and 102580407 and 102598049 and 102593159 and 102584924 and 102585247 and 102579518 | -
R11096 | H+ + NADPH + 24_Methylenecholesterol ⇌ NADP+ + 24_epi_Campesterol | cytosol | - | 102584296 and 102604696 | -
R11097 | H+ + NADPH + Oxygen + 24_epi_Campesterol ⇌ 2 H2O + NADP+ + Brassicasterol | cytosol | - | 102581211 | -
R11104 | H2O + NADH ⇌ AMP + NMNH | cytosol | - | 102597072 | -
R11180 | H2O + Pseudouridine 5'_phosphate ⇌ Orthophosphate + Pseudouridine | cytosol | - | 102605138 and 102580910 and 102605815 | -
R11188 | H2O + Nucleoside 3',5'_bisphosphate ⇌ Orthophosphate + Nucleoside 5'_phosphate | cytosol | - | 102580633 | -
R11202 | H2O + [Wnt]_O_(9Z)_hexadec_9_enoyl_L_serine ⇌ [Wnt]_L_serine + (9Z)_Hexadecenoic acid | cytosol | - | 102601268 and 102595229 and 102588184 and 102593635 and 102582457 and 102603554 and 102600035 and 102583822 and 102585052 and 102601254 and 102593311 and 107063135 and 102583137 and 102590678 and 102598683 and 102586239 and 102589517 | -
RK0001 | (+)_7_Isojasmonic acid → (_)_Jasmonic acid | cytosol | - | - | -
R08656: L-tyrosine,NADPH:oxygen oxidoreductase (N-hydroxylating,decarboxylating) | 2 H+ + 2 NADPH + 2 Oxygen + L_Tyrosine → 3 H2O + 2 NADP+ + CO2 + (Z)_4_Hydroxyphenylacetaldehyde oxime | cytosol | - | - | -
RK0007 | H2O + Diphosphate → H+ + 2 Orthophosphate | cytosol | - | - | -
R02940: 2-Propyn-1-al:NAD+ oxidoreductase | H2O + NAD+ + 2_Propynal → NADH + H+ + Propynoate | cytosol | - | (102591315 and 102591095 and 102587253 and 102601322 and 102588058 and 102597448 and 102594797 and 102596127) or 102598345 | -
R05707: reduced-riboflavin:NADP+ oxidoreductase | H+ + NADPH + Riboflavin → NADP+ + Reduced riboflavin | cytosol | - | - | -
R10859 | 2_C_Methyl_D_erythritol 2,4_cyclodiphosphate + Reduced flavodoxin → H2O + 1_Hydroxy_2_methyl_2_butenyl 4_diphosphate + Oxidized flavodoxin | cytosol | - | 102591285 | -
RK0003 | Isochorismate → Salicylate | cytosol | - | - | -
R03054: cinnamyl-alcohol:NADP+ oxidoreductase | H+ + NADPH + Cinnamaldehyde ⇌ NADP+ + Cinnamyl alcohol | cytosol | - | - | -
R07256: NDP-glucose:D-fructose 2-alpha-D-glucosyltransferase | UDP_glucose + D_Fructose ⇌ UDP + Sucrose | cytosol | - | - | -
R04386: Acetyl-CoA:carbon-dioxide ligase (ADP-forming) | Acetyl_CoA + Carboxybiotin_carboxyl_carrier protein ⇌ Malonyl_CoA + Holo | cytosol | - | (102584328 and 102583167) or 4099986 or 102586340 | -
R04385: biotin-carboxyl-carrier-protein:carbon-dioxide ligase (ADP-forming) | ATP + HCO3 + Holo ⇌ ADP + Orthophosphate + Carboxybiotin_carboxyl_carrier protein | cytosol | - | 102580744 or 102586340 | -
R04672: (S)-2-Acetolactate pyruvate-lyase (carboxylating) | Thiamin diphosphate + (S)_2_Acetolactate ⇌ Pyruvate + 2_(alpha_Hydroxyethyl)thiamine diphosphate | cytosol | - | (102588606 and 102595762 and 102594064) or (102600503 and 102581549) | -
R04673: (S)-2-Aceto-2-hydroxybutanoate pyruvate-lyase (carboxylating) | 2_Oxobutanoate + 2_(alpha_Hydroxyethyl)thiamine diphosphate ⇌ Thiamin diphosphate + (S)_2_Aceto_2_hydroxybutanoate | cytosol | - | (102588606 and 102595762 and 102594064) or (102600503 and 102581549) | -
R10996 | 2_Oxobutanoate + Thiamin diphosphate ⇌ CO2 + 2_(alpha_Hydroxypropyl)thiamine diphosphate | cytosol | - | (102580777 and 102601702 and 102587414 and 102587744 and 102581690 and 102582020) or 102584009 | -
R10997 | Enzyme N6_(lipoyl)lysine + 2_(alpha_Hydroxypropyl)thiamine diphosphate ⇌ Thiamin diphosphate + Enzyme N6_(S_propyldihydrolipoyl)lysine | cytosol | - | (102580777 and 102601702 and 102587414 and 102587744 and 102581690 and 102582020) or 102584009 | -
R10998 | Propanoyl_CoA + Enzyme N6_(dihydrolipoyl)lysine ⇌ CoA + Enzyme N6_(S_propyldihydrolipoyl)lysine | cytosol | - | 102589176 | -
R03050: 2-Acetolactate pyruvate-lyase (carboxylating) | Pyruvate + 2_(alpha_Hydroxyethyl)thiamine diphosphate → Thiamin diphosphate + 2_Acetolactate | cytosol | - | (102588606 and 102595762 and 102594064) or (102600503 and 102581549) | -
R01699: pyruvate:[dihydrolipoyllysine-residue | Pyruvate + Enzyme N6_(lipoyl)lysine ⇌ CO2 + [Dihydrolipoyllysine_residue acetyltransferase] S_acetyldihydrolipoyllysine | cytosol | - | (102594416 and 102583771 and 102606109 and 102601242) or (102602262 and 102604284 and 102602122 and 102588815 and 102588566) | -
R02050: (R)-3-Amino-2-methylpropanoate:pyruvate aminotransferase | Pyruvate + (R)_3_Amino_2_methylpropanoate → L_Alanine + 2_Methyl_3_oxopropanoate | cytosol | - | 102589300 and 102582419 | -
R00922: 2-Methyl-3-oxopropanoate:NAD+ oxidoreductase (CoA-propanoylating) | NAD+ + CoA + 2_Methyl_3_oxopropanoate ⇌ NADH + H+ + CO2 + Propanoyl_CoA | cytosol | - | - | -
R04546: Propanoyl-CoA:acetyl-CoA C-acyltransferase | Propanoyl_CoA + Chenodeoxycholoyl_CoA ⇌ CoA + 3alpha,7alpha_Dihydroxy_5beta_cholestanoyl_CoA | cytosol | - | 102578706 and 102589894 | -
R10992 | L_Alanine + 2_Oxobutanoate ⇌ Pyruvate + (S)_2_Aminobutanoate | cytosol | - | 102589300 and 102582419 | -
R10991 | 2_Oxoglutarate + (S)_2_Aminobutanoate ⇌ L_Glutamate + 2_Oxobutanoate | cytosol | - | 102594516 and 102603093 and 102585781 and 102602757 and 102577883 and 102577847 and 102591763 | -
R10086: L-glutamate:ferredoxin oxidoreductase (deaminating) | H2O + L_Glutamate + 2 Oxidized ferredoxin ⇌ NH3 + 2_Oxoglutarate + 2 H+ + 2 Reduced ferredoxin | cytosol | - | 102600112 | -
R03600: Hydrogen-sulfide:ferredoxin oxidoreductase | 3 H2O + 6 Oxidized ferredoxin + Hydrogen selenide ⇌ 8 H+ + 6 Reduced ferredoxin + Selenite | cytosol | - | 102601168 | -
R11108 | 2 H+ + Oxygen + Hexadecanoyl_[acp] + 2 Reduced ferredoxin ⇌ 2 H2O + 2 Oxidized ferredoxin + (4Z)_Hexadec_4_enoyl_[acyl_carrier protein] | cytosol | - | 102594141 and 102599603 and 102601511 and 102592490 and 102592828 and 102593930 and 102577562 and 102606281 and 102604533 and 102603254 and 102594474 | -
R11109 | 2 H+ + Oxygen + Hexadecanoyl_[acp] + 2 Reduced ferredoxin ⇌ 2 H2O + 2 Oxidized ferredoxin + (6Z)_Hexadec_6_enoyl_[acyl_carrier protein] | cytosol | - | 102594141 and 102599603 and 102601511 and 102592490 and 102592828 and 102593930 and 102577562 and 102606281 and 102604533 and 102603254 and 102594474 | -
R10993 | L_Glutamate + ATP + (S)_2_Aminobutanoate ⇌ ADP + Orthophosphate + gamma_L_Glutamyl_L_2_aminobutyrate | cytosol | - | 102600891 | -
R10994 | ATP + Glycine + gamma_L_Glutamyl_L_2_aminobutyrate ⇌ ADP + Orthophosphate + Ophthalmate | cytosol | - | 102589405 | -
R10055: violaxanthin de-epoxidase | Violaxanthin + 2 Ascorbate ⇌ 2 H2O + Zeaxanthin + 2 Dehydroascorbate | cytosol | - | 102588520 | -
R10070: zeaxanthin epoxidase | 2 NADH + 2 H+ + 2 Oxygen + Zeaxanthin ⇌ 2 H2O + 2 NAD+ + Violaxanthin | cytosol | - | 102592281 | -
R10071: zeaxanthin epoxidase | 2 H+ + 2 NADPH + 2 Oxygen + Zeaxanthin ⇌ 2 H2O + 2 NADP+ + Violaxanthin | cytosol | - | 102592281 | -